Polyketide sugar unit biosynthesis in Roseburia intestinalis (metagenomic species pangenome msp_0017)
Subsystem of Gut microbiome atlas model msp_0017, a genome-scale metabolic model of Roseburia intestinalis (metagenomic species pangenome msp_0017). It holds 3 reactions.
The model file names no subsystems; reactions are grouped by the subsystem or pathway that their identifiers have in BiGG, VMH, KEGG or MetaCyc, so a group may be only a fragment of its pathway.

1. dTDP-4-amino-4,6-dideoxy-D-glucose:2-oxoglutarate aminotransferase (rxn01999), EC 2.6.1.33
   2-Oxoglutarate + dTDP-4-amino-4,6-dideoxy-D-glucose => L-Glutamate + dTDP-4-oxo-6-deoxy-D-glucose  (cytosol)

2. rxn04285, EC 2.6.1.89
   2-Oxoglutarate + dTDP-3-amino-3,6-dideoxy-D-glucose => L-Glutamate + dTDP-3-oxo-6-deoxy-D-glucose  (cytosol)

3. rxn04288, EC 2.6.1.-
   2-Oxoglutarate + dTDP-3-amino-3,4,6-trideoxy-D-glucose => L-Glutamate + dTDP-3-oxo-4,6-dideoxy-D-glucose  (cytosol)